Degradation of aromatic compounds - Schaalia odontolytica
KEGG pathway soo01220
Organism: Schaalia odontolytica (Prokaryotes > Bacteria > Actinomycetota > Schaalia)
The steps and any description are KEGG's general ones. This genome's genes are matched to them by orthology.
Class: Pathway map

[Reactions]
* 2-Carboxy-2,5-dihydro-5-oxofuran-2-acetate => 2-Oxo-2,3-dihydrofuran-5-acetate. 2-Carboxy-2,5-dihydro-5-oxofuran-2-acetate <=> 2-Oxo-2,3-dihydrofuran-5-acetate + CO2 (R03470, EC 4.1.1.44). Catalysed by 4-carboxymuconolactone decarboxylase: FBF35_09650.
* epsilon-Caprolactone => 6-Hydroxyhexanoic acid. epsilon-Caprolactone + H2O <=> 6-Hydroxyhexanoic acid (R03751, EC 3.1.1.83). Catalysed by epsilon-lactone hydrolase: FBF35_03265.
* (4R,7R)-4-Isopropenyl-7-methyl-2-oxo-oxepanone => (3R)-6-Hydroxy-3-isopropenyl-heptanoate. (4R,7R)-4-Isopropenyl-7-methyl-2-oxo-oxepanone + H2O <=> (3R)-6-Hydroxy-3-isopropenyl-heptanoate (R06390, EC 3.1.1.83). Catalysed by epsilon-lactone hydrolase: FBF35_03265.
